Exchange and demand reactions in Shigella dysenteriae M131649
Subsystem of Shigella_dysenteriae_M131649_SEED_model (yw595/SEED), a genome-scale metabolic model of Shigella dysenteriae M131649. It holds 156 reactions.

Boundary reactions, extracellular, both ways: Urea; Thiamin; Deoxyinosine; Sorbitol; HYXN; L-Phenylalanine; Maltose; H2O; ala-L-glu-L; Deoxyuridine; Gly-Cys; D-glucose-6-phosphate; Myristic acid; GLUM; gly-pro-L; D-Serine; PAN; MOPS; Cytidine; Thyminose; L-Glutamate; Gly-Phe; D-Ribose; Uracil; ethanesulfonate; Sucrose; L-Aspartate; Galactose; Ornithine; Melibiose; Gly-Tyr; Phosphate; Glycerol; Dulcose; D-Methionine; L-Alanine; Fe2+; Mn2+; Guanosine; D-Mannose; L-Histidine; L-Serine; D-Mannitol; Citrate; H+; Arsenite; GABA; D-Glucarate; Xylose; L-Proline; gamma-butyrobetaine; Glycine; Cu2+; methanesulfonate; Cd2+; L-Arginine; Molybdate; Hg2+; Cbl; Isethionate; Ala-His; Spermidine; D-Mucic acid; Cl-; Adenosine; gly-glu-L; Maltohexaose; Deoxyguanosine; Formate; gly-asn-L; fe3; Nitrate; L-Glutamine; N-Acetyl-D-mannosamine; L-Cysteate; L-Rhamnose; (CH3)3N; Phenylpropanoate; L-Methionine S-oxide; Uridine; met-L-ala-L; Na+_Na; H2S2O3; L-Isoleucine; L-Tyrosine; Thymidine; Carnitine; Choline; Deoxycytidine; Vitamin B12r; Ca2+; D-Glucose; D-mannose-6-phosphate; gly-asp-L; (CH3)3NO; Glucuronate; Fumarate; L-Fucose 1-phosphate; L-Lactate; L-Methionine; Sulfate; Succinate; D-Alanine; D-Fructose; Amylotriose; Ferrichrome; Vitamin B12; L-Valine; 2-keto-3-deoxygluconate; L-Threonine; Nitrite; L-Tryptophan; 2-Oxoglutarate; NH3; L-Lysine; Gly-Met; Mg_Mg; ala-L-Thr-L; ocdca; Taurine; Zn2+; Gly-Leu; Co2+; Gly-Gln; Deoxyadenosine; L-Leucine; Ala-Leu; butanesulfonate; Nicotinamide ribonucleotide; O2; Palmitate; Cadaverine; CO2; Sulfoacetate; L-alanylglycine; K+; Arsenate; L-methionine R-oxide; D-Galacturonate; Glycerol-3-phosphate; LACT; BET; Fe(III)dicitrate; GLCN; ala-L-asp-L; TRHL; L-Malate; L-Arabinose; N-Acetyl-D-glucosamine; Putrescine.

Boundary reactions, extracellular, both ways: Inosine; Pb; Cys-Gly; Ala-Gln; hexanesulfonate.

Boundary reactions, cytosol, both ways: Biomass.